Model Exported from COBRA Toolbox (emilpaulitz/PCM): MetaCyc:L-phenylalanine biosynthesis II
Organism: Arabidopsis thaliana
3 reactions and 3 genes.

1. Chorismate pyruvatemutase, EC 5.4.99.5
   Chorismate <-> Prephenate  (chloroplast)

2. L-arogenate:2-oxoglutarate aminotransferase, EC 2.6.1.57, 2.6.1.78
   Oxaloacetate + Arogenate <-> Aspartate + Prephenate  (chloroplast)
   Genes: AAT
   Note: Imported from aragem model, gpr from Uniprot

3. AGN dehydratase, EC 4.2.1.91
   H+, proton + Arogenate -> H2O, water + CO2, carbon dioxide + Phenylalanine  (chloroplast)
   Genes: LOC117836772 or LOC117865254

Genes: LOC117836772, LOC117865254, AAT